One subsystem of Achromobacter xylosoxidans GCF_001654705.1 (cristalzucsd/Achromobacter_xylosoxidans), a genome-scale metabolic model of Achromobacter xylosoxidans: 27 reactions and 22 genes.
The model file names no subsystems; reactions are grouped by the subsystem or pathway that their identifiers have in BiGG, VMH, KEGG or MetaCyc, so a group may be only a fragment of its pathway.

1. Dihydroorotase, EC 3.5.2.3
   (S)-Dihydroorotate + H2O <=> H+ + N-Carbamoyl-L-aspartate  (cytoplasm)
   Genes: G_WP_064527131__46__1
   Rhea 24296, 24298; KEGG R01993; MetaNetX MNXR97428

2. Orotidine-5'-phosphate decarboxylase, EC 4.1.1.23
   H+ + Orotidine 5'-phosphate => UMP + CO2  (cytoplasm)
   Genes: G_WP_054500716__46__1
   Rhea 11597, 11599; KEGG R00965; MetaNetX MNXR102190

3. Orotate phosphoribosyltransferase, EC 2.4.2.10
   Orotidine 5'-phosphate + Diphosphate <=> 5-Phospho-alpha-D-ribose 1-diphosphate + Orotate  (cytoplasm)
   Genes: G_WP_064528428__46__1
   Rhea 10381, 10383; KEGG R01870; MetaNetX MNXR102231

4. Glutamine phosphoribosyldiphosphate amidotransferase, EC 2.4.2.14
   L-Glutamine + H2O + 5-Phospho-alpha-D-ribose 1-diphosphate => Diphosphate + L-Glutamate + 5-Phospho-beta-D-ribosylamine  (cytoplasm)
   Genes: purF or purF
   Rhea 14905, 14908; KEGG R01072; MetaNetX MNXR100287

5. Phosphoribosylglycinamide synthase, EC 6.3.4.13
   ATP + Glycine + 5-Phospho-beta-D-ribosylamine <=> H+ + ADP + Phosphate + N1-(5-Phospho-D-ribosyl)glycinamide  (cytoplasm)
   Genes: G_WP_006387794__46__1
   KEGG R04144; MetaNetX MNXR103139

6. Phosphoribosylglycinamide formyltransferase, EC 2.1.2.2
   10-Formyltetrahydrofolate + N1-(5-Phospho-D-ribosyl)glycinamide <=> H+ + 5,6,7,8-Tetrahydrofolate + N2-Formyl-N1-(5-phospho-D-ribosyl)glycinamide  (cytoplasm)
   Genes: G_WP_054502109__46__1
   Rhea 15053, 15054; KEGG R04325; MetaNetX MNXR99623

7. Phosphoribosylformylglycinamidine synthase, EC 6.3.5.3
   ATP + L-Glutamine + H2O + N2-Formyl-N1-(5-phospho-D-ribosyl)glycinamide => 2-(Formamido)-N1-(5-phospho-D-ribosyl)acetamidine + H+ + ADP + Phosphate + L-Glutamate  (cytoplasm)
   Genes: G_WP_064526840__46__1 or G_WP_064526840__46__1
   Rhea 17132, 17129; MetaNetX MNXR138721

8. Phosphoribosylaminoimidazole synthase, EC 6.3.3.1
   2-(Formamido)-N1-(5-phospho-D-ribosyl)acetamidine + ATP => 2 H+ + ADP + 5-amino-1-(5-phospho-D-ribosyl)imidazole + Phosphate  (cytoplasm)
   Genes: G_WP_054501837__46__1
   Rhea 23033, 23032; MetaNetX MNXR138720

9. Phosphoribosylaminoimidazole carboxylase, EC 6.3.4.18
   5-amino-1-(5-phospho-D-ribosyl)imidazole + ATP + Bicarbonate => H+ + ADP + Phosphate + 5-phosphoribosyl-5-carboxyaminoimidazole  (cytoplasm)
   Genes: G_WP_054501048__46__1
   Rhea 19318, 19320; MetaNetX MNXR95644

10. Phosphoribosylaminoimidazole carboxylase (mutase rxn), EC 5.4.99.18
   5-amino-1-(5-phospho-D-ribosyl)imidazole-4-carboxylate <=> 5-phosphoribosyl-5-carboxyaminoimidazole  (cytoplasm)
   Genes: G_WP_054501047__46__1
   Rhea 13194, 13196; KEGG R07405; MetaNetX MNXR95645

11. Phosphoribosylaminoimidazolecarboxamide formyltransferase, EC 2.1.2.3
   10-Formyltetrahydrofolate + 5-Amino-1-(5-Phospho-D-ribosyl)imidazole-4-carboxamide <=> 5,6,7,8-Tetrahydrofolate + 5-Formamido-1-(5-phospho-D-ribosyl)imidazole-4-carboxamide  (cytoplasm)
   Genes: G_WP_049071647__46__1
   Rhea 22192, 22193; KEGG R04560; MetaNetX MNXR95639

12. IMP cyclohydrolase, EC 2.1.2.3, 3.5.4.10
   IMP + H2O <=> 5-Formamido-1-(5-phospho-D-ribosyl)imidazole-4-carboxamide  (cytoplasm)
   Genes: G_WP_049071647__46__1
   Rhea 18446, 18445; KEGG R01127; MetaNetX MNXR100783

13. GAR transformylase-T, EC 2.1.2.-
   ATP + Formate + N1-(5-Phospho-D-ribosyl)glycinamide => H+ + ADP + Phosphate + N2-Formyl-N1-(5-phospho-D-ribosyl)glycinamide  (cytoplasm)
   Genes: G_WP_064524019__46__1
   Rhea 24830, 24832; KEGG R06974; MetaNetX MNXR100042

14. Dihydoorotic acid dehydrogenase (quinone8)
   (S)-Dihydroorotate + Ubiquinone-8 => Ubiquinol-8 + Orotate  (cytoplasm)
   Genes: G_WP_064523864__46__1
   Rhea 28689, 28688; MetaNetX MNXR97418

15. Aspartate carbamoyltransferase, EC 2.1.3.2
   L-Aspartate + Carbamoyl phosphate => H+ + Phosphate + N-Carbamoyl-L-aspartate  (cytoplasm)
   Genes: G_WP_064527934__46__1 or G_WP_054501374__46__1
   Rhea 20015, 20014; KEGG R01397; MetaNetX MNXR96080

16. Purine Nucleoside Phorphoramidase
   GMP-N-?-(N-?-acetyl lysine methyl ester) 5'-phosphoramidate + H2O => N-?-acetyl lysine methyl ester + GMP  (cytoplasm)
   Genes: G_WP_049070563__46__1

17. GMP reductase, EC 1.7.1.7
   2 H+ + GMP + NADPH => IMP + Ammonium + NADP+  (cytoplasm)
   Genes: G_WP_049073345__46__1
   Rhea 17186, 17188; KEGG R01134; MetaNetX MNXR100382

18. Adenylosuccinate synthase, EC 6.3.4.4
   L-Aspartate + IMP + GTP => 2 H+ + Phosphate + GDP + N6-(1,2-Dicarboxyethyl)-AMP  (cytoplasm)
   Genes: G_WP_054417791__46__1
   Rhea 15755, 15756; KEGG R01135; MetaNetX MNXR95495

19. Adenylsuccinate lyase, EC 4.3.2.2
   N6-(1,2-Dicarboxyethyl)-AMP <=> Fumarate + AMP  (cytoplasm)
   Genes: G_WP_054501333__46__1
   Rhea 16854, 16853; KEGG R01083; MetaNetX MNXR95493

20. Adenylosuccinate lyase, EC 4.3.2.2
   (S)-2-[5-Amino-1-(5-phospho-D-ribosyl)imidazole-4-carboxamido]succinate <=> 5-Amino-1-(5-Phospho-D-ribosyl)imidazole-4-carboxamide + Fumarate  (cytoplasm)
   Genes: G_WP_054501333__46__1
   Rhea 23920, 23923; KEGG R04559; MetaNetX MNXR108966

21. Fumarate dependent DHORD, EC 1.3.98.1
   (S)-Dihydroorotate + Fumarate => Orotate + Succinate  (cytoplasm)
   Rhea 30059, 30060; KEGG R01867; MetaNetX MNXR97425

22. IMP dehydrogenase, EC 1.1.1.205
   IMP + NAD+ + H2O => H+ + Xanthosine 5'-phosphate + NADH  (cytoplasm)
   Genes: G_WP_049073345__46__1
   Rhea 11711, 11710; KEGG R01130; MetaNetX MNXR100830

23. GMP synthase, EC 6.3.5.2
   ATP + L-Glutamine + Xanthosine 5'-phosphate + H2O => 2 H+ + Diphosphate + L-Glutamate + GMP + AMP  (cytoplasm)
   Genes: G_WP_064528802__46__1
   Rhea 11680, 11682; KEGG R01231; MetaNetX MNXR100384

24. GMP synthase, EC 6.3.5.2
   Ammonium + ATP + Xanthosine 5'-phosphate => 2 H+ + Diphosphate + GMP + AMP  (cytoplasm)
   Genes: G_WP_064528802__46__1
   Rhea 18304, 18303; KEGG R01230; MetaNetX MNXR100383

25. Dihydroorotic acid (menaquinone-8)
   (S)-Dihydroorotate + Menaquinone 8 => Menaquinol 8 + Orotate  (cytoplasm)
   Rhea 29200, 29201; MetaNetX MNXR97421

26. CTP synthase (glutamine), EC 6.3.4.2
   ATP + UTP + L-Glutamine + H2O => 2 H+ + CTP + ADP + Phosphate + L-Glutamate  (cytoplasm)
   Genes: G_WP_054501512__46__1
   Rhea 26427, 26429; KEGG R00573; MetaNetX MNXR96945

27. Phosphoribosylaminoimidazolesuccinocarboxamide synthase, EC 6.3.2.6
   L-Aspartate + 5-amino-1-(5-phospho-D-ribosyl)imidazole-4-carboxylate + ATP => H+ + ADP + Phosphate + (S)-2-[5-Amino-1-(5-phospho-D-ribosyl)imidazole-4-carboxamido]succinate  (cytoplasm)
   Genes: G_WP_049075485__46__1
   Rhea 22631, 22628; KEGG R04591; MetaNetX MNXR108987

Subsystem: Purine and Pyrimidine Biosynthesis